Phenylalanine metabolism in Eggerthella sp. CAG:209
Subsystem of 1262875.0 (lanl/friendlyNets), a genome-scale metabolic model of Eggerthella sp. CAG:209. It holds 3 reactions and 5 genes.
The model file names no subsystems; reactions are grouped by the subsystem or pathway that their identifiers have in BiGG, VMH, KEGG or MetaCyc, so a group may be only a fragment of its pathway.

reaction | equation | compartment | EC | gene rule | PMID
rxn00171_c0: acetaldehyde:NAD+ oxidoreductase (CoA-acetylating) | Acetaldehyde + NAD + CoA ⇌ NADH + Acetyl-CoA + H+ | cytosol | 1.2.1.10 | CDB33702.1 | -
rxn04750_c0: (S)-3-hydroxyacyl-CoA:NAD+ oxidoreductase | (3S)-3-Hydroxyadipyl-CoA + NAD + 4 H+ ⇌ 3-Oxoadipyl-CoA + NADH | cytosol | 1.1.1.157, 1.1.1.35 | CDB33685.1 | -
rxn00493_c0: L-Phenylalanine:2-oxoglutarate aminotransferase | 2-Oxoglutarate + L-Phenylalanine ⇌ L-Glutamate + Phenylpyruvate | cytosol | 2.6.1.1, 2.6.1.5, 2.6.1.57 | CDB33165.1 or CDB33164.1 or CDB33165.1 or CDB33164.1 or CDB33407.1 | -